One subsystem of Gut microbiome atlas model msp_0318, a genome-scale metabolic model of Alistipes indistinctus (metagenomic species pangenome msp_0318): 5 reactions.
The model file names no subsystems; reactions are grouped by the subsystem or pathway that their identifiers have in BiGG, VMH, KEGG or MetaCyc, so a group may be only a fragment of its pathway.

reaction | equation | compartment | EC | gene rule | PMID
Ammonia:(acceptor) oxidoreductase | NADH + 2 H+ + Hydroxylamine -> H2O + NAD + NH3 | cytosol | 1.7.1.10, 1.7.99.1 | - | -
Nitrile aminohydrolase | 2 H2O + R-CN <-> NH3 + Carboxylic acid | cytosol | 3.5.5.1, 3.5.5.2, 3.5.5.5, 3.5.5.7 | - | -
ATP:carbamate phosphotransferase | ADP + Carbamoylphosphate -> ATP + H+ + Carbamate | cytosol | 2.7.2.2 | - | -
reduced ferredoxin:dinitrogen oxidoreductase (ATP-hydrolysing) | 16 H2O + 16 ATP + N2 + 8 Reducedferredoxin <-> 16 ADP + 16 Phosphate + 2 NH3 + 6 H+ + 8 Oxidizedferredoxin + H2 | cytosol | 1.18.6.1 | - | -
ethylnitronate:oxygen 2-oxidoreductase (nitrite-forming) | O2 + FMNH2 + Ethylnitronate -> H2O + FMN + Acetaldehyde + Nitrite | cytosol | 1.13.12.16 | - | -

Subsystem: Nitrogen metabolism